One subsystem of Lactobacillus kunkeei strain LAni (Tjmoutinho/Lactobacillus), a genome-scale metabolic model of Apilactobacillus kunkeei: 6 reactions and 6 genes.
The model file names no subsystems; reactions are grouped by the subsystem or pathway that their identifiers have in BiGG, VMH, KEGG or MetaCyc, so a group may be only a fragment of its pathway.

1. ATP:thiamine diphosphotransferase, EC 2.7.6.2
   ATP + Thiamin ⇌ AMP + TPP + H+  (cytosol)
   Genes: 148814_._11_._peg_._657

2. ATP:thiamin-phosphate phosphotransferase, EC 2.7.4.16
   ATP + H+ + Thiamine phosphate ⇌ ADP + TPP  (cytosol)
   Genes: 148814_._11_._peg_._631

3. Thiamin hydrolase, EC 3.5.99.2
   H2O + Thiamin → H+ + Toxopyrimidine + 4-Methyl-5--2-hydroxyethyl-thiazole  (cytosol)
   Genes: 148814_._11_._peg_._62

4. ATP:4-amino-5-hydroxymethyl-2-methylpyrimidine 5-phosphotransferase, EC 2.7.1.49
   ATP + Toxopyrimidine ⇌ ADP + H+ + 4-Amino-5-phosphomethyl-2-methylpyrimidine  (cytosol)
   Genes: 148814_._11_._peg_._1080 or 148814_._11_._peg_._61

5. ATP:4-amino-2-methyl-5-phosphomethylpyrimidine phosphotransferase, EC 2.7.4.7
   ATP + H+ + 4-Amino-5-phosphomethyl-2-methylpyrimidine ⇌ ADP + 4-Amino-2-methyl-5-diphosphomethylpyrimidine  (cytosol)
   Genes: 148814_._11_._peg_._1080 or 148814_._11_._peg_._61

6. 2-methyl-4-amino-5-hydroxymethylpyrimidine-diphosphate:4-methyl-5-(2-phosphoethyl)-thiazole 2-methyl-4-aminopyridine-5-methenyltransferase, EC 2.5.1.3
   4-Methyl-5--2-phosphoethyl-thiazole + 4-Amino-2-methyl-5-diphosphomethylpyrimidine ⇌ PPi + Thiamine phosphate  (cytosol)
   Genes: 148814_._11_._peg_._60

Genes: 148814_._11_._peg_._60, 148814_._11_._peg_._1080, 148814_._11_._peg_._61, 148814_._11_._peg_._657, 148814_._11_._peg_._62, 148814_._11_._peg_._631

Subsystem: Thiamine metabolism